AGORA2 Salmonella enterica subsp enterica serovar Agona str 55 U 08: Ascorbate and aldarate metabolism
Organism: Salmonella enterica subsp enterica serovar Agona str 55 U 08
9 reactions and 16 genes.

- 2-Dehydro-3-deoxy-L-pentonate => 2,5-Dioxopentanoate + Water in the cytosol. 2-Dehydro-3-deoxy-L-arabinonate hydro-lyase (EC 4.2.1.43), encoded by WP_000048160.1 or SA55_RS22880.
- L-ascorbate-6-phosphate + Water => 3-keto-L-gulonate-6-phosphate + proton in the cytosol. L-ascorbate 6-phosphate lactonase (EC 3.1.1.-), encoded by SA55_RS27085.
- D-Galactarate => 5-Dehydro-4-deoxy-D-glucarate + Water in the cytosol. galactarate dehydratase (EC 4.2.1.42), encoded by (WP_000739136.1 or SA55_RS19590) or (WP_000822143.1 or WP_000697849.1 or SA55_RS24870 or SA55_RS22820).
- 5-Dehydro-4-deoxy-D-glucarate + proton => 2,5-Dioxopentanoate + Carbon dioxide + Water in the cytosol. 5-Dehydro-4-deoxy-D-glucarate hydro-lyase (decarboxylating), irreversible, encoded by WP_000565903.1.
- 5-Dehydro-4-deoxy-D-glucarate => 2-Hydroxy-3-oxopropanoate + Pyruvate in the cytosol. 5-dehydro-4-deoxyglucarate aldolase (EC 4.1.2.20), encoded by SA55_RS19595.
- 2-Hydroxy-3-oxopropanoate + Pyruvate <=> 2-Dehydro-3-deoxy-D-glucarate in the cytosol. 2-dehydro-3-deoxyglucarate aldolase (EC 4.1.2.20), encoded by SA55_RS19595.
- D-glucarate(2-) => 5-Dehydro-4-deoxy-D-glucarate + Water in the cytosol. glucarate dehydratase (EC 4.2.1.40), encoded by (WP_071591117.1 or SA55_RS10460 or WP_000107112.1) or WP_000282953.1.
- D-glucarate(2-) => 2-Dehydro-3-deoxy-D-glucarate + Water in the cytosol. D-glucarate hydro-lyase (EC 4.2.1.40), encoded by (WP_000107112.1 or SA55_RS10460 or WP_071591117.1) or WP_000282953.1.
- L-gulono-1,4-lactone + Water <=> L-gulonate + proton in the cytosol. L-Gulono-1,4-lactone lactonohydrolase, encoded by WP_000560527.1.